Fluorobenzoate degradation in Escherichia coli EC1736
Subsystem of AGORA2 Escherichia coli EC1736, a genome-scale metabolic model of Escherichia coli EC1736, version 2.01. It holds 3 reactions and 1 gene.

reaction | equation | compartment | EC | gene rule | PMID
3-fluorocyclohexadiene-cis,cis-1,2-diol-1-carboxylate:NAD+oxidoreductase (decarboxylating) | 3-Fluorocyclohexadiene-cis,cis-1,2-diol-1-carboxylate + NAD+ -> 3-Fluorocatechol + CO2 + NADH | cytosol | - | WP_000347633.1 | -
4-fluorocyclohexadiene-cis,cis-1,2-diol-1-carboxylate:NAD+oxidoreductase (decarboxylating) | 4-Fluorocyclohexadiene-cis,cis-1,2-diol-1-carboxylate + NAD+ <-> 4-Fluorocatechol + CO2 + NADH | cytosol | - | WP_000347633.1 | -
5-Fluorocyclohexadiene-cis,cis-1,2-diol-1-carboxylate:NAD+oxidoreductase (decarboxylating) | 5-Fluorocyclohexadiene-cis,cis-1,2-diol-1-carboxylate + NAD+ <-> 4-Fluorocatechol + CO2 + NADH | cytosol | - | WP_000347633.1 | -